Porphyrin and chlorophyll metabolism in an organism or community that the file does not name
Subsystem of Mycobacterium_SEED_model (GalanVE/MeIA_2025_Bioinformatica), a genome-scale metabolic model of an organism or community that the file does not name. It holds 28 reactions and 18 genes.
The model file names no subsystems; reactions are grouped by the subsystem or pathway that their identifiers have in BiGG, VMH, KEGG or MetaCyc, so a group may be only a fragment of its pathway.

- 4 H+ + UroporphyrinogenI <-> 4 CO2 + CoproporphyrinogenI in the cytosol_0. Uroporphyrinogen I carboxy-lyase (EC 4.1.1.37), encoded by fig|6666666.1447716.peg.3038.
- 2 5-Aminolevulinate -> 2 H2O + H+ + Porphobilinogen in the cytosol_0. 5 aminolevulinate hydro lyase adding 5 aminolevulinate and cyclizing porphobilinogen forming (EC 4.2.1.24), encoded by fig|6666666.1447716.peg.4057.
- H2O + 4 Porphobilinogen -> 4 NH3 + Hydroxymethylbilane in the cytosol_0. porphobilinogen 4 2 carboxyethyl 3 carboxymethylpyrrol 2 ylmethyltransferase hydrolysing (EC 2.5.1.61, 4.3.1.8), encoded by fig|6666666.1447716.peg.4059.
- Hydroxymethylbilane <-> H2O + UroporphyrinogenIII in the cytosol_0. Hydroxymethylbilane hydro-lyase(cyclizing) (EC 4.2.1.75), encoded by fig|6666666.1447716.peg.4058 or fig|6666666.1447716.peg.4690.
- 4 H+ + UroporphyrinogenIII <-> 4 CO2 + CoproporphyrinogenIII in the cytosol_0. Uroporphyrinogen-III carboxy-lyase (EC 4.1.1.37), encoded by fig|6666666.1447716.peg.3038.
- H+ + L-Threonine phosphate -> CO2 + (R)-1-Aminopropan-2-yl phosphate in the cytosol_0. L-threonine-O-3-phosphate carboxy-lyase (EC 4.1.1.81), encoded by fig|6666666.1447716.peg.1936.
- ATP + (R)-1-Aminopropan-2-yl phosphate + Adenosylcobyric acid <-> ADP + Phosphate + H+ + Adenosyl cobinamide phosphate in the cytosol_0. adenosylcobyric acid:(R)-1-aminopropan-2-yl phosphate ligase (EC 6.3.1.10), encoded by fig|6666666.1447716.peg.1932.
- ATP + Adenosyl cobinamide <-> ADP + H+ + Adenosyl cobinamide phosphate in the cytosol_0. Adenosyl cobinamide kinase (EC 2.7.1.156), encoded by fig|6666666.1447716.peg.1987.
- GTP + Adenosyl cobinamide phosphate <-> PPi + H+ + Adenosylcobinamide-GDP in the cytosol_0. Adenosyl cobinamide phosphate guanyltransferase (EC 2.7.7.62), encoded by fig|6666666.1447716.peg.1987.
- alpha-Ribazole + Adenosylcobinamide-GDP <-> H+ + GMP + Calomide in the cytosol_0. Adenosylcobalamin 5'-phosphate synthase (EC 2.7.8.26), encoded by fig|6666666.1447716.peg.1985.
- GTP + Adenosyl cobinamide <-> GDP + H+ + Adenosyl cobinamide phosphate in the cytosol_0. rxn04413 (EC 2.7.1.156), encoded by fig|6666666.1447716.peg.1987.
- 2 H+ + Cobalt-precorrin 8 <-> Cobyrinate in the cytosol_0. precorrin-8X methylmutase (EC 5.4.1.2, 5.4.99.60), encoded by fig|6666666.1447716.peg.3514.
- FMNH2 + 2 Cob(II)yrinate diamide <-> FMN + 3 H+ + 2 Cob(I)yrinate diamide in the cytosol_0. cob(II)yrinic acid-a,c-diamide:FMN oxidoreductase (EC 1.16.8.1), encoded by fig|6666666.1447716.peg.3409.
- ATP + H+ + Cob(I)yrinate diamide <-> Triphosphate + Adenosyl cobyrinate diamide in the cytosol_0. ATP:cob(I)yrinic acid-a,c-diamide Cobeta-adenosyltransferase (EC 2.5.1.17), encoded by fig|6666666.1447716.peg.3211.
- ATP + H+ + Cobinamide <-> Triphosphate + Adenosyl cobinamide in the cytosol_0. ATP:cobinamide Cobeta-adenosyltransferase (EC 2.5.1.17), encoded by fig|6666666.1447716.peg.3211.
- ATP + 1-Aminopropan-2-ol + Adenosylcobyric acid <-> ADP + Phosphate + H+ + Adenosyl cobinamide in the cytosol_0. adenosylcobyric acid:(R)-1-aminopropan-2-ol ligase (ADP-forming) (EC 6.3.1.10), encoded by fig|6666666.1447716.peg.1932.
- 4 H2O + 4 ATP + 4 L-Glutamine + Adenosyl cobyrinate diamide <-> 4 ADP + 4 Phosphate + 4 L-Glutamate + 4 H+ + Adenosylcobyric acid in the cytosol_0. adenosylcobyric acid synthase (glutamine-hydrolysing) (EC 6.3.5.10), encoded by fig|6666666.1447716.peg.3218.
- ATP + L-Glutamate + tRNA-Glu -> PPi + AMP + H+ + L-Glutamyl-tRNA-Glu in the cytosol_0. L-Glutamate:tRNA(Glu) ligase (AMP-forming) (EC 6.1.1.17, 6.1.1.24), encoded by fig|6666666.1447716.peg.3354.
- NADPH + H+ + L-Glutamyl-tRNA-Glu <-> NADP + L-Glutamate1-semialdehyde + tRNA-Glu in the cytosol_0. L glutamate semialdehyde NADP plus oxidoreductaseL glutamyl tRNAGlu forming (EC 1.2.1.70), encoded by fig|6666666.1447716.peg.4060.
- 3 O2 + 2 ProtoporphyrinogenIX <-> 6 H2O + 2 Protoporphyrin in the cytosol_0. Protoporphyrinogen-IX:oxygen oxidoreductase (EC 1.3.3.4), encoded by fig|6666666.1447716.peg.3037.
- Nicotinate ribonucleotide + Dimethylbenzimidazole <-> H+ + Niacin + alpha-Ribazole 5'-phosphate in the cytosol_0. Nicotinate nucleotide dimethylbenzimidazole phospho D ribosyltransferase (EC 2.4.2.21), encoded by fig|6666666.1447716.peg.1986.
- H2O + alpha-Ribazole 5'-phosphate -> Phosphate + alpha-Ribazole in the cytosol_0. alpha-ribazole 5-phosphate phosphatase (EC 3.1.3.73), encoded by unknown gene.
- 2 H+ + Siroheme <-> Sirohydrochlorin + Fe2+ in the cytosol_0. S-Adenosyl-L-methionine:uroporphyrin-III C-methyltransferase (EC 4.99.1.4), encoded by fig|6666666.1447716.peg.1680.
- 3 H+ + Precorrin 8 <-> Hydrogenobyrinate in the cytosol_0. Precorrin 8X 11,12-methylmutase (EC 5.4.1.2, 5.4.99.61), encoded by fig|6666666.1447716.peg.3514.
- 4 fe3 + 2 H2O -> O2 + 4 Fe2+ + 4 H+ in the cytosol_0. Fe(II):oxygen oxidoreductase (EC 1.16.3.1), encoded by unknown gene.
- 2 H2O + ProtoporphyrinogenIX + 2 CO2 -> 2 H+ + O2 + CoproporphyrinogenIII in the cytosol_0. Coproporphyrinogen:oxygen oxidoreductase(decarboxylating) (EC 1.3.3.3), encoded by unknown gene.
- Heme + 2 H+ -> Protoporphyrin + Fe2+ in the cytosol_0. protoheme ferro lyase protoporphyrin forming (EC 4.99.1.1), encoded by unknown gene.
- Precorrin 2 + NAD -> Sirohydrochlorin + 2 H+ + NADH in the cytosol_0. S-Adenosyl-L-methionine:uroporphyrin-III C-methyltransferase (EC 1.3.1.76), encoded by unknown gene.

Genes: fig|6666666.1447716.peg.3038, fig|6666666.1447716.peg.1932, fig|6666666.1447716.peg.4059, fig|6666666.1447716.peg.4058, fig|6666666.1447716.peg.4690, fig|6666666.1447716.peg.3211, fig|6666666.1447716.peg.3354, fig|6666666.1447716.peg.4057, fig|6666666.1447716.peg.1936, fig|6666666.1447716.peg.1987, fig|6666666.1447716.peg.3218, fig|6666666.1447716.peg.3514, fig|6666666.1447716.peg.3409, fig|6666666.1447716.peg.1985, fig|6666666.1447716.peg.3037, fig|6666666.1447716.peg.1986, fig|6666666.1447716.peg.1680, fig|6666666.1447716.peg.4060